One subsystem of SRR9205875.asm1 (Gibbons-Lab/2021_microbiome_course_data), a genome-scale metabolic model of an organism or community that the file does not name: 7 reactions and 6 genes.
The model file names no subsystems; reactions are grouped by the subsystem or pathway that their identifiers have in BiGG, VMH, KEGG or MetaCyc, so a group may be only a fragment of its pathway.

1. Adenylate kinase (d form)
   DAMP + DATP <-> 2 DADP  (cytosol)
   Genes: k141_879_10

2. 3'-Phospho-5'-adenylyl sulfate 3'-phosphohydrolase, EC 3.1.3.7
   H2O + 3'-Phosphoadenylyl sulfate -> Adenosine 5'-phosphosulfate + Phosphate  (cytosol)
   Genes: k141_442_21

3. Adenylate kinase
   CMP + CTP <-> 2 CDP  (cytosol)
   Genes: k141_879_10

4. Adenylate kinase
   CTP + DCMP <-> CDP + DCDP  (cytosol)
   Genes: k141_879_10

5. Nucleoside-diphosphatase (dUDP), EC 3.6.1.23
   DUDP + H2O -> DUMP + H+ + Phosphate  (cytosol)
   Genes: k141_386_61

6. Nucleoside-diphosphate kinase (ATP dIDP), EC 2.7.4.6
   ATP + DIDP; 2'-deoxyinosine-5'-diphosphate(3-) <-> ADP + DITP(4-)  (cytosol)
   Genes: k141_879_10

7. Sulfate adenylyltransferase, EC 2.7.7.4
   ATP + H+ + Sulfate -> Adenosine 5'-phosphosulfate + Diphosphate  (cytosol)
   Genes: k141_442_19 or (k141_442_17 and k141_442_18)

Subsystem: Nucleotides